Organism: Homo sapiens

Pathways:
Cardiolipin Biosynthesis CL(16:0/18:1(9Z)/18:1(9Z)/18:1(9Z)) (SMP27233); Cardiolipin Biosynthesis CL(16:0/18:1(9Z)/18:1(9Z)/18:2(9Z,12Z)) (SMP27234); Cardiolipin Biosynthesis CL(16:0/18:1(9Z)/18:1(9Z)/20:4(5Z,8Z,11Z,14Z)) (SMP27235); Cardiolipin Biosynthesis CL(16:0/18:1(9Z)/18:1(9Z)/22:5(4Z,7Z,10Z,13Z,16Z)) (SMP27236); Cardiolipin Biosynthesis CL(16:0/18:1(9Z)/18:1(9Z)/22:5(7Z,10Z,13Z,16Z,19Z)) (SMP27237); Cardiolipin Biosynthesis CL(16:0/18:1(9Z)/18:1(9Z)/22:6(4Z,7Z,10Z,13Z,16Z,19Z)) (SMP27238); Cardiolipin Biosynthesis CL(16:0/18:1(9Z)/18:2(9Z,12Z)/16:0) (SMP27239); Cardiolipin Biosynthesis CL(16:0/18:1(9Z)/18:2(9Z,12Z)/18:1(11Z)) (SMP27240); Cardiolipin Biosynthesis CL(16:0/18:1(9Z)/18:2(9Z,12Z)/18:1(9Z)) (SMP27241); Cardiolipin Biosynthesis CL(16:0/18:1(9Z)/18:2(9Z,12Z)/18:2(9Z,12Z)) (SMP27242); Cardiolipin Biosynthesis CL(16:0/18:1(9Z)/20:4(5Z,8Z,11Z,14Z)/16:0) (SMP27243); Cardiolipin Biosynthesis CL(16:0/18:1(9Z)/20:4(5Z,8Z,11Z,14Z)/18:1(11Z)) (SMP27244); Cardiolipin Biosynthesis CL(16:0/18:1(9Z)/20:4(5Z,8Z,11Z,14Z)/18:1(9Z)) (SMP27245); Cardiolipin Biosynthesis CL(16:0/18:1(9Z)/20:4(5Z,8Z,11Z,14Z)/20:4(5Z,8Z,11Z,14Z)) (SMP27246); Cardiolipin Biosynthesis CL(16:0/18:1(9Z)/22:5(4Z,7Z,10Z,13Z,16Z)/16:0) (SMP27247); Cardiolipin Biosynthesis CL(16:0/18:1(9Z)/22:5(4Z,7Z,10Z,13Z,16Z)/18:1(11Z)) (SMP27248); Cardiolipin Biosynthesis CL(16:0/18:1(9Z)/22:5(4Z,7Z,10Z,13Z,16Z)/18:1(9Z)) (SMP27249); Cardiolipin Biosynthesis CL(16:0/18:1(9Z)/22:5(4Z,7Z,10Z,13Z,16Z)/22:5(4Z,7Z,10Z,13Z,16Z)) (SMP27250); Cardiolipin Biosynthesis CL(16:0/18:1(9Z)/22:5(4Z,7Z,10Z,13Z,16Z)/22:5(7Z,10Z,13Z,16Z,19Z)) (SMP27251); Cardiolipin Biosynthesis CL(16:0/18:1(9Z)/22:5(7Z,10Z,13Z,16Z,19Z)/16:0) (SMP27252); Cardiolipin Biosynthesis CL(16:0/18:1(9Z)/22:5(7Z,10Z,13Z,16Z,19Z)/18:1(11Z)) (SMP27253); Cardiolipin Biosynthesis CL(16:0/18:1(9Z)/22:5(7Z,10Z,13Z,16Z,19Z)/18:1(9Z)) (SMP27254); Cardiolipin Biosynthesis CL(16:0/18:1(9Z)/22:5(7Z,10Z,13Z,16Z,19Z)/22:5(4Z,7Z,10Z,13Z,16Z)) (SMP27255); Cardiolipin Biosynthesis CL(16:0/18:1(9Z)/22:5(7Z,10Z,13Z,16Z,19Z)/22:5(7Z,10Z,13Z,16Z,19Z)) (SMP27256); Cardiolipin Biosynthesis CL(16:0/18:1(9Z)/22:6(4Z,7Z,10Z,13Z,16Z,19Z)/16:0) (SMP27257); Cardiolipin Biosynthesis CL(16:0/18:1(9Z)/22:6(4Z,7Z,10Z,13Z,16Z,19Z)/18:1(11Z)) (SMP27258); Cardiolipin Biosynthesis CL(16:0/18:1(9Z)/22:6(4Z,7Z,10Z,13Z,16Z,19Z)/18:1(9Z)) (SMP27259); Cardiolipin Biosynthesis CL(16:0/18:1(9Z)/22:6(4Z,7Z,10Z,13Z,16Z,19Z)/22:6(4Z,7Z,10Z,13Z,16Z,19Z)) (SMP27260); Cardiolipin Biosynthesis CL(16:0/18:2(9Z,12Z)/16:0/18:2(9Z,12Z)) (SMP27261); Cardiolipin Biosynthesis CL(16:0/18:2(9Z,12Z)/16:0/20:4(5Z,8Z,11Z,14Z)) (SMP27262); Cardiolipin Biosynthesis CL(16:0/18:2(9Z,12Z)/16:0/22:5(4Z,7Z,10Z,13Z,16Z)) (SMP27263); Cardiolipin Biosynthesis CL(16:0/18:2(9Z,12Z)/16:0/22:5(7Z,10Z,13Z,16Z,19Z)) (SMP27264); Cardiolipin Biosynthesis CL(16:0/18:2(9Z,12Z)/16:0/22:6(4Z,7Z,10Z,13Z,16Z,19Z)) (SMP27265); Cardiolipin Biosynthesis CL(16:0/18:2(9Z,12Z)/16:1(9Z)/16:0) (SMP27266); Cardiolipin Biosynthesis CL(16:0/18:2(9Z,12Z)/16:1(9Z)/16:1(9Z)) (SMP27267); Cardiolipin Biosynthesis CL(16:0/18:2(9Z,12Z)/16:1(9Z)/18:2(9Z,12Z)) (SMP27268); Cardiolipin Biosynthesis CL(16:0/18:2(9Z,12Z)/18:0/16:0) (SMP27269); Cardiolipin Biosynthesis CL(16:0/18:2(9Z,12Z)/18:0/18:0) (SMP27270); Cardiolipin Biosynthesis CL(16:0/18:2(9Z,12Z)/18:0/18:2(9Z,12Z)) (SMP27271); Cardiolipin Biosynthesis CL(16:0/18:2(9Z,12Z)/18:1(11Z)/16:0) (SMP27272); Cardiolipin Biosynthesis CL(16:0/18:2(9Z,12Z)/18:1(11Z)/18:1(11Z)) (SMP27273); Cardiolipin Biosynthesis CL(16:0/18:2(9Z,12Z)/18:1(11Z)/18:1(9Z)) (SMP27274); Cardiolipin Biosynthesis CL(16:0/18:2(9Z,12Z)/18:1(11Z)/18:2(9Z,12Z)) (SMP27275); Cardiolipin Biosynthesis CL(16:0/18:2(9Z,12Z)/18:1(9Z)/16:0) (SMP27276); Cardiolipin Biosynthesis CL(16:0/18:2(9Z,12Z)/18:1(9Z)/18:1(11Z)) (SMP27277); Cardiolipin Biosynthesis CL(16:0/18:2(9Z,12Z)/18:1(9Z)/18:1(9Z)) (SMP27278); Cardiolipin Biosynthesis CL(16:0/18:2(9Z,12Z)/18:1(9Z)/18:2(9Z,12Z)) (SMP27279); Cardiolipin Biosynthesis CL(16:0/18:2(9Z,12Z)/18:2(9Z,12Z)/16:0) (SMP27280); Cardiolipin Biosynthesis CL(16:0/18:2(9Z,12Z)/18:2(9Z,12Z)/16:1(9Z)) (SMP27281); Cardiolipin Biosynthesis CL(16:0/18:2(9Z,12Z)/18:2(9Z,12Z)/18:0) (SMP27282); Cardiolipin Biosynthesis CL(16:0/18:2(9Z,12Z)/18:2(9Z,12Z)/18:1(11Z)) (SMP27283); Cardiolipin Biosynthesis CL(16:0/18:2(9Z,12Z)/18:2(9Z,12Z)/18:1(9Z)) (SMP27284); Cardiolipin Biosynthesis CL(16:0/18:2(9Z,12Z)/18:2(9Z,12Z)/18:2(9Z,12Z)) (SMP27285); Cardiolipin Biosynthesis CL(16:0/18:2(9Z,12Z)/18:2(9Z,12Z)/20:4(5Z,8Z,11Z,14Z)) (SMP27286); Cardiolipin Biosynthesis CL(16:0/18:2(9Z,12Z)/18:2(9Z,12Z)/22:5(4Z,7Z,10Z,13Z,16Z)) (SMP27287); Cardiolipin Biosynthesis CL(16:0/18:2(9Z,12Z)/18:2(9Z,12Z)/22:5(7Z,10Z,13Z,16Z,19Z)) (SMP27288); Cardiolipin Biosynthesis CL(16:0/18:2(9Z,12Z)/18:2(9Z,12Z)/22:6(4Z,7Z,10Z,13Z,16Z,19Z)) (SMP27289); Cardiolipin Biosynthesis CL(16:0/18:2(9Z,12Z)/20:4(5Z,8Z,11Z,14Z)/16:0) (SMP27290); Cardiolipin Biosynthesis CL(16:0/18:2(9Z,12Z)/20:4(5Z,8Z,11Z,14Z)/18:2(9Z,12Z)) (SMP27291); Cardiolipin Biosynthesis CL(16:0/18:2(9Z,12Z)/20:4(5Z,8Z,11Z,14Z)/20:4(5Z,8Z,11Z,14Z)) (SMP27292); Cardiolipin Biosynthesis CL(16:0/18:2(9Z,12Z)/22:5(4Z,7Z,10Z,13Z,16Z)/16:0) (SMP27293); Cardiolipin Biosynthesis CL(16:0/18:2(9Z,12Z)/22:5(4Z,7Z,10Z,13Z,16Z)/18:2(9Z,12Z)) (SMP27294); Cardiolipin Biosynthesis CL(16:0/18:2(9Z,12Z)/22:5(4Z,7Z,10Z,13Z,16Z)/22:5(4Z,7Z,10Z,13Z,16Z)) (SMP27295); Cardiolipin Biosynthesis CL(16:0/18:2(9Z,12Z)/22:5(4Z,7Z,10Z,13Z,16Z)/22:5(7Z,10Z,13Z,16Z,19Z)) (SMP27296); Cardiolipin Biosynthesis CL(16:0/18:2(9Z,12Z)/22:5(7Z,10Z,13Z,16Z,19Z)/16:0) (SMP27297); Cardiolipin Biosynthesis CL(16:0/18:2(9Z,12Z)/22:5(7Z,10Z,13Z,16Z,19Z)/18:2(9Z,12Z)) (SMP27298); Cardiolipin Biosynthesis CL(16:0/18:2(9Z,12Z)/22:5(7Z,10Z,13Z,16Z,19Z)/22:5(4Z,7Z,10Z,13Z,16Z)) (SMP27299); Cardiolipin Biosynthesis CL(16:0/18:2(9Z,12Z)/22:5(7Z,10Z,13Z,16Z,19Z)/22:5(7Z,10Z,13Z,16Z,19Z)) (SMP27300); Cardiolipin Biosynthesis CL(16:0/18:2(9Z,12Z)/22:6(4Z,7Z,10Z,13Z,16Z,19Z)/16:0) (SMP27301); Cardiolipin Biosynthesis CL(16:0/18:2(9Z,12Z)/22:6(4Z,7Z,10Z,13Z,16Z,19Z)/18:2(9Z,12Z)) (SMP27302); Cardiolipin Biosynthesis CL(16:0/18:2(9Z,12Z)/22:6(4Z,7Z,10Z,13Z,16Z,19Z)/22:6(4Z,7Z,10Z,13Z,16Z,19Z)) (SMP27303); Cardiolipin Biosynthesis CL(16:0/20:4(5Z,8Z,11Z,14Z)/16:0/20:4(5Z,8Z,11Z,14Z)) (SMP27304); Cardiolipin Biosynthesis CL(16:0/20:4(5Z,8Z,11Z,14Z)/16:0/22:5(4Z,7Z,10Z,13Z,16Z)) (SMP27305); Cardiolipin Biosynthesis CL(16:0/20:4(5Z,8Z,11Z,14Z)/16:0/22:5(7Z,10Z,13Z,16Z,19Z)) (SMP27306); Cardiolipin Biosynthesis CL(16:0/20:4(5Z,8Z,11Z,14Z)/16:0/22:6(4Z,7Z,10Z,13Z,16Z,19Z)) (SMP27307); Cardiolipin Biosynthesis CL(16:0/20:4(5Z,8Z,11Z,14Z)/16:1(9Z)/16:0) (SMP27308); Cardiolipin Biosynthesis CL(16:0/20:4(5Z,8Z,11Z,14Z)/16:1(9Z)/16:1(9Z)) (SMP27309); Cardiolipin Biosynthesis CL(16:0/20:4(5Z,8Z,11Z,14Z)/16:1(9Z)/20:4(5Z,8Z,11Z,14Z)) (SMP27310); Cardiolipin Biosynthesis CL(16:0/20:4(5Z,8Z,11Z,14Z)/18:0/16:0) (SMP27311); Cardiolipin Biosynthesis CL(16:0/20:4(5Z,8Z,11Z,14Z)/18:0/18:0) (SMP27312); Cardiolipin Biosynthesis CL(16:0/20:4(5Z,8Z,11Z,14Z)/18:0/20:4(5Z,8Z,11Z,14Z)) (SMP27313); Cardiolipin Biosynthesis CL(16:0/20:4(5Z,8Z,11Z,14Z)/18:1(11Z)/16:0) (SMP27314); Cardiolipin Biosynthesis CL(16:0/20:4(5Z,8Z,11Z,14Z)/18:1(11Z)/18:1(11Z)) (SMP27315); Cardiolipin Biosynthesis CL(16:0/20:4(5Z,8Z,11Z,14Z)/18:1(11Z)/18:1(9Z)) (SMP27316); Cardiolipin Biosynthesis CL(16:0/20:4(5Z,8Z,11Z,14Z)/18:1(11Z)/20:4(5Z,8Z,11Z,14Z)) (SMP27317); Cardiolipin Biosynthesis CL(16:0/20:4(5Z,8Z,11Z,14Z)/18:1(9Z)/16:0) (SMP27318); Cardiolipin Biosynthesis CL(16:0/20:4(5Z,8Z,11Z,14Z)/18:1(9Z)/18:1(11Z)) (SMP27319); Cardiolipin Biosynthesis CL(16:0/20:4(5Z,8Z,11Z,14Z)/18:1(9Z)/18:1(9Z)) (SMP27320); Cardiolipin Biosynthesis CL(16:0/20:4(5Z,8Z,11Z,14Z)/18:1(9Z)/20:4(5Z,8Z,11Z,14Z)) (SMP27321); Cardiolipin Biosynthesis CL(16:0/20:4(5Z,8Z,11Z,14Z)/18:2(9Z,12Z)/16:0) (SMP27322); Cardiolipin Biosynthesis CL(16:0/20:4(5Z,8Z,11Z,14Z)/18:2(9Z,12Z)/18:2(9Z,12Z)) (SMP27323); Cardiolipin Biosynthesis CL(16:0/20:4(5Z,8Z,11Z,14Z)/18:2(9Z,12Z)/20:4(5Z,8Z,11Z,14Z)) (SMP27324); Cardiolipin Biosynthesis CL(16:0/20:4(5Z,8Z,11Z,14Z)/20:4(5Z,8Z,11Z,14Z)/16:0) (SMP27325); Cardiolipin Biosynthesis CL(16:0/20:4(5Z,8Z,11Z,14Z)/20:4(5Z,8Z,11Z,14Z)/16:1(9Z)) (SMP27326); Cardiolipin Biosynthesis CL(16:0/20:4(5Z,8Z,11Z,14Z)/20:4(5Z,8Z,11Z,14Z)/18:0) (SMP27327); Cardiolipin Biosynthesis CL(16:0/20:4(5Z,8Z,11Z,14Z)/20:4(5Z,8Z,11Z,14Z)/18:1(11Z)) (SMP27328); Cardiolipin Biosynthesis CL(16:0/20:4(5Z,8Z,11Z,14Z)/20:4(5Z,8Z,11Z,14Z)/18:1(9Z)) (SMP27329); Cardiolipin Biosynthesis CL(16:0/20:4(5Z,8Z,11Z,14Z)/20:4(5Z,8Z,11Z,14Z)/18:2(9Z,12Z)) (SMP27330); Cardiolipin Biosynthesis CL(16:0/20:4(5Z,8Z,11Z,14Z)/20:4(5Z,8Z,11Z,14Z)/20:4(5Z,8Z,11Z,14Z)) (SMP27331); Cardiolipin Biosynthesis CL(16:0/20:4(5Z,8Z,11Z,14Z)/20:4(5Z,8Z,11Z,14Z)/22:5(4Z,7Z,10Z,13Z,16Z)) (SMP27332); Cardiolipin Biosynthesis CL(16:0/20:4(5Z,8Z,11Z,14Z)/20:4(5Z,8Z,11Z,14Z)/22:5(7Z,10Z,13Z,16Z,19Z)) (SMP27333); Cardiolipin Biosynthesis CL(16:0/20:4(5Z,8Z,11Z,14Z)/20:4(5Z,8Z,11Z,14Z)/22:6(4Z,7Z,10Z,13Z,16Z,19Z)) (SMP27334); Cardiolipin Biosynthesis CL(16:0/20:4(5Z,8Z,11Z,14Z)/22:5(4Z,7Z,10Z,13Z,16Z)/16:0) (SMP27335); Cardiolipin Biosynthesis CL(16:0/20:4(5Z,8Z,11Z,14Z)/22:5(4Z,7Z,10Z,13Z,16Z)/20:4(5Z,8Z,11Z,14Z)) (SMP27336); Cardiolipin Biosynthesis CL(16:0/20:4(5Z,8Z,11Z,14Z)/22:5(4Z,7Z,10Z,13Z,16Z)/22:5(4Z,7Z,10Z,13Z,16Z)) (SMP27337); Cardiolipin Biosynthesis CL(16:0/20:4(5Z,8Z,11Z,14Z)/22:5(4Z,7Z,10Z,13Z,16Z)/22:5(7Z,10Z,13Z,16Z,19Z)) (SMP27338); Cardiolipin Biosynthesis CL(16:0/20:4(5Z,8Z,11Z,14Z)/22:5(7Z,10Z,13Z,16Z,19Z)/16:0) (SMP27339); Cardiolipin Biosynthesis CL(16:0/20:4(5Z,8Z,11Z,14Z)/22:5(7Z,10Z,13Z,16Z,19Z)/20:4(5Z,8Z,11Z,14Z)) (SMP27340); Cardiolipin Biosynthesis CL(16:0/20:4(5Z,8Z,11Z,14Z)/22:5(7Z,10Z,13Z,16Z,19Z)/22:5(4Z,7Z,10Z,13Z,16Z)) (SMP27341); Cardiolipin Biosynthesis CL(16:0/20:4(5Z,8Z,11Z,14Z)/22:5(7Z,10Z,13Z,16Z,19Z)/22:5(7Z,10Z,13Z,16Z,19Z)) (SMP27342); Cardiolipin Biosynthesis CL(16:0/20:4(5Z,8Z,11Z,14Z)/22:6(4Z,7Z,10Z,13Z,16Z,19Z)/16:0) (SMP27343); Cardiolipin Biosynthesis CL(16:0/20:4(5Z,8Z,11Z,14Z)/22:6(4Z,7Z,10Z,13Z,16Z,19Z)/20:4(5Z,8Z,11Z,14Z)) (SMP27344); Cardiolipin Biosynthesis CL(16:0/20:4(5Z,8Z,11Z,14Z)/22:6(4Z,7Z,10Z,13Z,16Z,19Z)/22:6(4Z,7Z,10Z,13Z,16Z,19Z)) (SMP27345); Cardiolipin Biosynthesis CL(16:0/22:5(4Z,7Z,10Z,13Z,16Z)/16:0/22:5(4Z,7Z,10Z,13Z,16Z)) (SMP27346); Cardiolipin Biosynthesis CL(16:0/22:5(4Z,7Z,10Z,13Z,16Z)/16:0/22:5(7Z,10Z,13Z,16Z,19Z)) (SMP27347); Cardiolipin Biosynthesis CL(16:0/22:5(4Z,7Z,10Z,13Z,16Z)/16:0/22:6(4Z,7Z,10Z,13Z,16Z,19Z)) (SMP27348); Cardiolipin Biosynthesis CL(16:0/22:5(4Z,7Z,10Z,13Z,16Z)/16:1(9Z)/16:0) (SMP27349); Cardiolipin Biosynthesis CL(16:0/22:5(4Z,7Z,10Z,13Z,16Z)/16:1(9Z)/16:1(9Z)) (SMP27350); Cardiolipin Biosynthesis CL(16:0/22:5(4Z,7Z,10Z,13Z,16Z)/16:1(9Z)/22:5(4Z,7Z,10Z,13Z,16Z)) (SMP27351); Cardiolipin Biosynthesis CL(16:0/22:5(4Z,7Z,10Z,13Z,16Z)/16:1(9Z)/22:5(7Z,10Z,13Z,16Z,19Z)) (SMP27352); Cardiolipin Biosynthesis CL(16:0/22:5(4Z,7Z,10Z,13Z,16Z)/18:0/16:0) (SMP27353); Cardiolipin Biosynthesis CL(16:0/22:5(4Z,7Z,10Z,13Z,16Z)/18:0/18:0) (SMP27354); Cardiolipin Biosynthesis CL(16:0/22:5(4Z,7Z,10Z,13Z,16Z)/18:0/22:5(4Z,7Z,10Z,13Z,16Z)) (SMP27355); Cardiolipin Biosynthesis CL(16:0/22:5(4Z,7Z,10Z,13Z,16Z)/18:0/22:5(7Z,10Z,13Z,16Z,19Z)) (SMP27356); Cardiolipin Biosynthesis CL(16:0/22:5(4Z,7Z,10Z,13Z,16Z)/18:1(11Z)/16:0) (SMP27357); Cardiolipin Biosynthesis CL(16:0/22:5(4Z,7Z,10Z,13Z,16Z)/18:1(11Z)/18:1(11Z)) (SMP27358); Cardiolipin Biosynthesis CL(16:0/22:5(4Z,7Z,10Z,13Z,16Z)/18:1(11Z)/18:1(9Z)) (SMP27359); Cardiolipin Biosynthesis CL(16:0/22:5(4Z,7Z,10Z,13Z,16Z)/18:1(11Z)/22:5(4Z,7Z,10Z,13Z,16Z)) (SMP27360); Cardiolipin Biosynthesis CL(16:0/22:5(4Z,7Z,10Z,13Z,16Z)/18:1(11Z)/22:5(7Z,10Z,13Z,16Z,19Z)) (SMP27361); Cardiolipin Biosynthesis CL(16:0/22:5(4Z,7Z,10Z,13Z,16Z)/18:1(9Z)/16:0) (SMP27362); Cardiolipin Biosynthesis CL(16:0/22:5(4Z,7Z,10Z,13Z,16Z)/18:1(9Z)/18:1(11Z)) (SMP27363); Cardiolipin Biosynthesis CL(16:0/22:5(4Z,7Z,10Z,13Z,16Z)/18:1(9Z)/18:1(9Z)) (SMP27364); Cardiolipin Biosynthesis CL(16:0/22:5(4Z,7Z,10Z,13Z,16Z)/18:1(9Z)/22:5(4Z,7Z,10Z,13Z,16Z)) (SMP27365); Cardiolipin Biosynthesis CL(16:0/22:5(4Z,7Z,10Z,13Z,16Z)/18:1(9Z)/22:5(7Z,10Z,13Z,16Z,19Z)) (SMP27366); Cardiolipin Biosynthesis CL(16:0/22:5(4Z,7Z,10Z,13Z,16Z)/18:2(9Z,12Z)/16:0) (SMP27367); Cardiolipin Biosynthesis CL(16:0/22:5(4Z,7Z,10Z,13Z,16Z)/18:2(9Z,12Z)/18:2(9Z,12Z)) (SMP27368); Cardiolipin Biosynthesis CL(16:0/22:5(4Z,7Z,10Z,13Z,16Z)/18:2(9Z,12Z)/22:5(4Z,7Z,10Z,13Z,16Z)) (SMP27369); Cardiolipin Biosynthesis CL(16:0/22:5(4Z,7Z,10Z,13Z,16Z)/18:2(9Z,12Z)/22:5(7Z,10Z,13Z,16Z,19Z)) (SMP27370); Cardiolipin Biosynthesis CL(16:0/22:5(4Z,7Z,10Z,13Z,16Z)/20:4(5Z,8Z,11Z,14Z)/16:0) (SMP27371); Cardiolipin Biosynthesis CL(16:0/22:5(4Z,7Z,10Z,13Z,16Z)/20:4(5Z,8Z,11Z,14Z)/20:4(5Z,8Z,11Z,14Z)) (SMP27372); Cardiolipin Biosynthesis CL(16:0/22:5(4Z,7Z,10Z,13Z,16Z)/20:4(5Z,8Z,11Z,14Z)/22:5(4Z,7Z,10Z,13Z,16Z)) (SMP27373); Cardiolipin Biosynthesis CL(16:0/22:5(4Z,7Z,10Z,13Z,16Z)/20:4(5Z,8Z,11Z,14Z)/22:5(7Z,10Z,13Z,16Z,19Z)) (SMP27374); Cardiolipin Biosynthesis CL(16:0/22:5(4Z,7Z,10Z,13Z,16Z)/22:5(4Z,7Z,10Z,13Z,16Z)/16:0) (SMP27375); Cardiolipin Biosynthesis CL(16:0/22:5(4Z,7Z,10Z,13Z,16Z)/22:5(4Z,7Z,10Z,13Z,16Z)/16:1(9Z)) (SMP27376); Cardiolipin Biosynthesis CL(16:0/22:5(4Z,7Z,10Z,13Z,16Z)/22:5(4Z,7Z,10Z,13Z,16Z)/18:0) (SMP27377); Cardiolipin Biosynthesis CL(16:0/22:5(4Z,7Z,10Z,13Z,16Z)/22:5(4Z,7Z,10Z,13Z,16Z)/18:1(11Z)) (SMP27378); Cardiolipin Biosynthesis CL(16:0/22:5(4Z,7Z,10Z,13Z,16Z)/22:5(4Z,7Z,10Z,13Z,16Z)/18:1(9Z)) (SMP27379); Cardiolipin Biosynthesis CL(16:0/22:5(4Z,7Z,10Z,13Z,16Z)/22:5(4Z,7Z,10Z,13Z,16Z)/18:2(9Z,12Z)) (SMP27380); Cardiolipin Biosynthesis CL(16:0/22:5(4Z,7Z,10Z,13Z,16Z)/22:5(4Z,7Z,10Z,13Z,16Z)/20:4(5Z,8Z,11Z,14Z)) (SMP27381); Cardiolipin Biosynthesis CL(16:0/22:5(4Z,7Z,10Z,13Z,16Z)/22:5(4Z,7Z,10Z,13Z,16Z)/22:5(4Z,7Z,10Z,13Z,16Z)) (SMP27382); Cardiolipin Biosynthesis CL(16:0/22:5(4Z,7Z,10Z,13Z,16Z)/22:5(4Z,7Z,10Z,13Z,16Z)/22:5(7Z,10Z,13Z,16Z,19Z)) (SMP27383); Cardiolipin Biosynthesis CL(16:0/22:5(4Z,7Z,10Z,13Z,16Z)/22:5(4Z,7Z,10Z,13Z,16Z)/22:6(4Z,7Z,10Z,13Z,16Z,19Z)) (SMP27384); Cardiolipin Biosynthesis CL(16:0/22:5(4Z,7Z,10Z,13Z,16Z)/22:5(7Z,10Z,13Z,16Z,19Z)/16:0) (SMP27385); Cardiolipin Biosynthesis CL(16:0/22:5(4Z,7Z,10Z,13Z,16Z)/22:5(7Z,10Z,13Z,16Z,19Z)/16:1(9Z)) (SMP27386); Cardiolipin Biosynthesis CL(16:0/22:5(4Z,7Z,10Z,13Z,16Z)/22:5(7Z,10Z,13Z,16Z,19Z)/18:0) (SMP27387); Cardiolipin Biosynthesis CL(16:0/22:5(4Z,7Z,10Z,13Z,16Z)/22:5(7Z,10Z,13Z,16Z,19Z)/18:1(11Z)) (SMP27388); Cardiolipin Biosynthesis CL(16:0/22:5(4Z,7Z,10Z,13Z,16Z)/22:5(7Z,10Z,13Z,16Z,19Z)/18:1(9Z)) (SMP27389); Cardiolipin Biosynthesis CL(16:0/22:5(4Z,7Z,10Z,13Z,16Z)/22:5(7Z,10Z,13Z,16Z,19Z)/18:2(9Z,12Z)) (SMP27390); Cardiolipin Biosynthesis CL(16:0/22:5(4Z,7Z,10Z,13Z,16Z)/22:5(7Z,10Z,13Z,16Z,19Z)/20:4(5Z,8Z,11Z,14Z)) (SMP27391); Cardiolipin Biosynthesis CL(16:0/22:5(4Z,7Z,10Z,13Z,16Z)/22:5(7Z,10Z,13Z,16Z,19Z)/22:5(4Z,7Z,10Z,13Z,16Z)) (SMP27392); Cardiolipin Biosynthesis CL(16:0/22:5(4Z,7Z,10Z,13Z,16Z)/22:5(7Z,10Z,13Z,16Z,19Z)/22:5(7Z,10Z,13Z,16Z,19Z)) (SMP27393); Cardiolipin Biosynthesis CL(16:0/22:5(4Z,7Z,10Z,13Z,16Z)/22:5(7Z,10Z,13Z,16Z,19Z)/22:6(4Z,7Z,10Z,13Z,16Z,19Z)) (SMP27394); Cardiolipin Biosynthesis CL(16:0/22:5(4Z,7Z,10Z,13Z,16Z)/22:6(4Z,7Z,10Z,13Z,16Z,19Z)/16:0) (SMP27395); Cardiolipin Biosynthesis CL(16:0/22:5(4Z,7Z,10Z,13Z,16Z)/22:6(4Z,7Z,10Z,13Z,16Z,19Z)/22:5(4Z,7Z,10Z,13Z,16Z)) (SMP27396); Cardiolipin Biosynthesis CL(16:0/22:5(4Z,7Z,10Z,13Z,16Z)/22:6(4Z,7Z,10Z,13Z,16Z,19Z)/22:5(7Z,10Z,13Z,16Z,19Z)) (SMP27397); Cardiolipin Biosynthesis CL(16:0/22:5(4Z,7Z,10Z,13Z,16Z)/22:6(4Z,7Z,10Z,13Z,16Z,19Z)/22:6(4Z,7Z,10Z,13Z,16Z,19Z)) (SMP27398); Cardiolipin Biosynthesis CL(16:0/22:5(7Z,10Z,13Z,16Z,19Z)/16:0/22:5(7Z,10Z,13Z,16Z,19Z)) (SMP27399); Cardiolipin Biosynthesis CL(16:0/22:5(7Z,10Z,13Z,16Z,19Z)/16:0/22:6(4Z,7Z,10Z,13Z,16Z,19Z)) (SMP27400); Cardiolipin Biosynthesis CL(16:0/22:5(7Z,10Z,13Z,16Z,19Z)/16:1(9Z)/16:0) (SMP27401); Cardiolipin Biosynthesis CL(16:0/22:5(7Z,10Z,13Z,16Z,19Z)/16:1(9Z)/16:1(9Z)) (SMP27402); Cardiolipin Biosynthesis CL(16:0/22:5(7Z,10Z,13Z,16Z,19Z)/16:1(9Z)/22:5(4Z,7Z,10Z,13Z,16Z)) (SMP27403); Cardiolipin Biosynthesis CL(16:0/22:5(7Z,10Z,13Z,16Z,19Z)/16:1(9Z)/22:5(7Z,10Z,13Z,16Z,19Z)) (SMP27404); Cardiolipin Biosynthesis CL(16:0/22:5(7Z,10Z,13Z,16Z,19Z)/18:0/16:0) (SMP27405); Cardiolipin Biosynthesis CL(16:0/22:5(7Z,10Z,13Z,16Z,19Z)/18:0/18:0) (SMP27406); Cardiolipin Biosynthesis CL(16:0/22:5(7Z,10Z,13Z,16Z,19Z)/18:0/22:5(4Z,7Z,10Z,13Z,16Z)) (SMP27407); Cardiolipin Biosynthesis CL(16:0/22:5(7Z,10Z,13Z,16Z,19Z)/18:0/22:5(7Z,10Z,13Z,16Z,19Z)) (SMP27408); Cardiolipin Biosynthesis CL(16:0/22:5(7Z,10Z,13Z,16Z,19Z)/18:1(11Z)/16:0) (SMP27409); Cardiolipin Biosynthesis CL(16:0/22:5(7Z,10Z,13Z,16Z,19Z)/18:1(11Z)/18:1(11Z)) (SMP27410); Cardiolipin Biosynthesis CL(16:0/22:5(7Z,10Z,13Z,16Z,19Z)/18:1(11Z)/18:1(9Z)) (SMP27411); Cardiolipin Biosynthesis CL(16:0/22:5(7Z,10Z,13Z,16Z,19Z)/18:1(11Z)/22:5(4Z,7Z,10Z,13Z,16Z)) (SMP27412); Cardiolipin Biosynthesis CL(16:0/22:5(7Z,10Z,13Z,16Z,19Z)/18:1(11Z)/22:5(7Z,10Z,13Z,16Z,19Z)) (SMP27413); Cardiolipin Biosynthesis CL(16:0/22:5(7Z,10Z,13Z,16Z,19Z)/18:1(9Z)/16:0) (SMP27414); Cardiolipin Biosynthesis CL(16:0/22:5(7Z,10Z,13Z,16Z,19Z)/18:1(9Z)/18:1(11Z)) (SMP27415); Cardiolipin Biosynthesis CL(16:0/22:5(7Z,10Z,13Z,16Z,19Z)/18:1(9Z)/18:1(9Z)) (SMP27416); Cardiolipin Biosynthesis CL(16:0/22:5(7Z,10Z,13Z,16Z,19Z)/18:1(9Z)/22:5(4Z,7Z,10Z,13Z,16Z)) (SMP27417); Cardiolipin Biosynthesis CL(16:0/22:5(7Z,10Z,13Z,16Z,19Z)/18:1(9Z)/22:5(7Z,10Z,13Z,16Z,19Z)) (SMP27418); Cardiolipin Biosynthesis CL(16:0/22:5(7Z,10Z,13Z,16Z,19Z)/18:2(9Z,12Z)/16:0) (SMP27419); Cardiolipin Biosynthesis CL(16:0/22:5(7Z,10Z,13Z,16Z,19Z)/18:2(9Z,12Z)/18:2(9Z,12Z)) (SMP27420); Cardiolipin Biosynthesis CL(16:0/22:5(7Z,10Z,13Z,16Z,19Z)/18:2(9Z,12Z)/22:5(4Z,7Z,10Z,13Z,16Z)) (SMP27421); Cardiolipin Biosynthesis CL(16:0/22:5(7Z,10Z,13Z,16Z,19Z)/18:2(9Z,12Z)/22:5(7Z,10Z,13Z,16Z,19Z)) (SMP27422); Cardiolipin Biosynthesis CL(16:0/22:5(7Z,10Z,13Z,16Z,19Z)/20:4(5Z,8Z,11Z,14Z)/16:0) (SMP27423); Cardiolipin Biosynthesis CL(16:0/22:5(7Z,10Z,13Z,16Z,19Z)/20:4(5Z,8Z,11Z,14Z)/20:4(5Z,8Z,11Z,14Z)) (SMP27424); Cardiolipin Biosynthesis CL(16:0/22:5(7Z,10Z,13Z,16Z,19Z)/20:4(5Z,8Z,11Z,14Z)/22:5(4Z,7Z,10Z,13Z,16Z)) (SMP27425); Cardiolipin Biosynthesis CL(16:0/22:5(7Z,10Z,13Z,16Z,19Z)/20:4(5Z,8Z,11Z,14Z)/22:5(7Z,10Z,13Z,16Z,19Z)) (SMP27426); Cardiolipin Biosynthesis CL(16:0/22:5(7Z,10Z,13Z,16Z,19Z)/22:5(4Z,7Z,10Z,13Z,16Z)/16:0) (SMP27427); Cardiolipin Biosynthesis CL(16:0/22:5(7Z,10Z,13Z,16Z,19Z)/22:5(4Z,7Z,10Z,13Z,16Z)/16:1(9Z)) (SMP27428); Cardiolipin Biosynthesis CL(16:0/22:5(7Z,10Z,13Z,16Z,19Z)/22:5(4Z,7Z,10Z,13Z,16Z)/18:0) (SMP27429); Cardiolipin Biosynthesis CL(16:0/22:5(7Z,10Z,13Z,16Z,19Z)/22:5(4Z,7Z,10Z,13Z,16Z)/18:1(11Z)) (SMP27430); Cardiolipin Biosynthesis CL(16:0/22:5(7Z,10Z,13Z,16Z,19Z)/22:5(4Z,7Z,10Z,13Z,16Z)/18:1(9Z)) (SMP27431); Cardiolipin Biosynthesis CL(16:0/22:5(7Z,10Z,13Z,16Z,19Z)/22:5(4Z,7Z,10Z,13Z,16Z)/18:2(9Z,12Z)) (SMP27432); Cardiolipin Biosynthesis CL(16:0/22:5(7Z,10Z,13Z,16Z,19Z)/22:5(4Z,7Z,10Z,13Z,16Z)/20:4(5Z,8Z,11Z,14Z)) (SMP27433); Cardiolipin Biosynthesis CL(16:0/22:5(7Z,10Z,13Z,16Z,19Z)/22:5(4Z,7Z,10Z,13Z,16Z)/22:5(4Z,7Z,10Z,13Z,16Z)) (SMP27434); Cardiolipin Biosynthesis CL(16:0/22:5(7Z,10Z,13Z,16Z,19Z)/22:5(4Z,7Z,10Z,13Z,16Z)/22:5(7Z,10Z,13Z,16Z,19Z)) (SMP27435); Cardiolipin Biosynthesis CL(16:0/22:5(7Z,10Z,13Z,16Z,19Z)/22:5(4Z,7Z,10Z,13Z,16Z)/22:6(4Z,7Z,10Z,13Z,16Z,19Z)) (SMP27436); Cardiolipin Biosynthesis CL(16:0/22:5(7Z,10Z,13Z,16Z,19Z)/22:5(7Z,10Z,13Z,16Z,19Z)/16:0) (SMP27437); Cardiolipin Biosynthesis CL(16:0/22:5(7Z,10Z,13Z,16Z,19Z)/22:5(7Z,10Z,13Z,16Z,19Z)/16:1(9Z)) (SMP27438); Cardiolipin Biosynthesis CL(16:0/22:5(7Z,10Z,13Z,16Z,19Z)/22:5(7Z,10Z,13Z,16Z,19Z)/18:0) (SMP27439); Cardiolipin Biosynthesis CL(16:0/22:5(7Z,10Z,13Z,16Z,19Z)/22:5(7Z,10Z,13Z,16Z,19Z)/18:1(11Z)) (SMP27440); Cardiolipin Biosynthesis CL(16:0/22:5(7Z,10Z,13Z,16Z,19Z)/22:5(7Z,10Z,13Z,16Z,19Z)/18:1(9Z)) (SMP27441); Cardiolipin Biosynthesis CL(16:0/22:5(7Z,10Z,13Z,16Z,19Z)/22:5(7Z,10Z,13Z,16Z,19Z)/18:2(9Z,12Z)) (SMP27442); Cardiolipin Biosynthesis CL(16:0/22:5(7Z,10Z,13Z,16Z,19Z)/22:5(7Z,10Z,13Z,16Z,19Z)/20:4(5Z,8Z,11Z,14Z)) (SMP27443); Cardiolipin Biosynthesis CL(16:0/22:5(7Z,10Z,13Z,16Z,19Z)/22:5(7Z,10Z,13Z,16Z,19Z)/22:5(4Z,7Z,10Z,13Z,16Z)) (SMP27444); Cardiolipin Biosynthesis CL(16:0/22:5(7Z,10Z,13Z,16Z,19Z)/22:5(7Z,10Z,13Z,16Z,19Z)/22:5(7Z,10Z,13Z,16Z,19Z)) (SMP27445); Cardiolipin Biosynthesis CL(16:0/22:5(7Z,10Z,13Z,16Z,19Z)/22:5(7Z,10Z,13Z,16Z,19Z)/22:6(4Z,7Z,10Z,13Z,16Z,19Z)) (SMP27446); Cardiolipin Biosynthesis CL(16:0/22:5(7Z,10Z,13Z,16Z,19Z)/22:6(4Z,7Z,10Z,13Z,16Z,19Z)/16:0) (SMP27447); Cardiolipin Biosynthesis CL(16:0/22:5(7Z,10Z,13Z,16Z,19Z)/22:6(4Z,7Z,10Z,13Z,16Z,19Z)/22:5(4Z,7Z,10Z,13Z,16Z)) (SMP27448); Cardiolipin Biosynthesis CL(16:0/22:5(7Z,10Z,13Z,16Z,19Z)/22:6(4Z,7Z,10Z,13Z,16Z,19Z)/22:5(7Z,10Z,13Z,16Z,19Z)) (SMP27449); Cardiolipin Biosynthesis CL(16:0/22:5(7Z,10Z,13Z,16Z,19Z)/22:6(4Z,7Z,10Z,13Z,16Z,19Z)/22:6(4Z,7Z,10Z,13Z,16Z,19Z)) (SMP27450); Cardiolipin Biosynthesis CL(16:0/22:6(4Z,7Z,10Z,13Z,16Z,19Z)/16:0/22:6(4Z,7Z,10Z,13Z,16Z,19Z)) (SMP27451); Cardiolipin Biosynthesis CL(16:0/22:6(4Z,7Z,10Z,13Z,16Z,19Z)/16:1(9Z)/16:0) (SMP27452); Cardiolipin Biosynthesis CL(16:0/22:6(4Z,7Z,10Z,13Z,16Z,19Z)/16:1(9Z)/16:1(9Z)) (SMP27453); Cardiolipin Biosynthesis CL(16:0/22:6(4Z,7Z,10Z,13Z,16Z,19Z)/16:1(9Z)/22:6(4Z,7Z,10Z,13Z,16Z,19Z)) (SMP27454); Cardiolipin Biosynthesis CL(16:0/22:6(4Z,7Z,10Z,13Z,16Z,19Z)/18:0/16:0) (SMP27455); Cardiolipin Biosynthesis CL(16:0/22:6(4Z,7Z,10Z,13Z,16Z,19Z)/18:0/18:0) (SMP27456); Cardiolipin Biosynthesis CL(16:0/22:6(4Z,7Z,10Z,13Z,16Z,19Z)/18:0/22:6(4Z,7Z,10Z,13Z,16Z,19Z)) (SMP27457); Cardiolipin Biosynthesis CL(16:0/22:6(4Z,7Z,10Z,13Z,16Z,19Z)/18:1(11Z)/16:0) (SMP27458); Cardiolipin Biosynthesis CL(16:0/22:6(4Z,7Z,10Z,13Z,16Z,19Z)/18:1(11Z)/18:1(11Z)) (SMP27459); Cardiolipin Biosynthesis CL(16:0/22:6(4Z,7Z,10Z,13Z,16Z,19Z)/18:1(11Z)/18:1(9Z)) (SMP27460); Cardiolipin Biosynthesis CL(16:0/22:6(4Z,7Z,10Z,13Z,16Z,19Z)/18:1(11Z)/22:6(4Z,7Z,10Z,13Z,16Z,19Z)) (SMP27461); Cardiolipin Biosynthesis CL(16:0/22:6(4Z,7Z,10Z,13Z,16Z,19Z)/18:1(9Z)/16:0) (SMP27462); Cardiolipin Biosynthesis CL(16:0/22:6(4Z,7Z,10Z,13Z,16Z,19Z)/18:1(9Z)/18:1(11Z)) (SMP27463); Cardiolipin Biosynthesis CL(16:0/22:6(4Z,7Z,10Z,13Z,16Z,19Z)/18:1(9Z)/18:1(9Z)) (SMP27464); Cardiolipin Biosynthesis CL(16:0/22:6(4Z,7Z,10Z,13Z,16Z,19Z)/18:1(9Z)/22:6(4Z,7Z,10Z,13Z,16Z,19Z)) (SMP27465); Cardiolipin Biosynthesis CL(16:0/22:6(4Z,7Z,10Z,13Z,16Z,19Z)/18:2(9Z,12Z)/16:0) (SMP27466); Cardiolipin Biosynthesis CL(16:0/22:6(4Z,7Z,10Z,13Z,16Z,19Z)/18:2(9Z,12Z)/18:2(9Z,12Z)) (SMP27467); Cardiolipin Biosynthesis CL(16:0/22:6(4Z,7Z,10Z,13Z,16Z,19Z)/18:2(9Z,12Z)/22:6(4Z,7Z,10Z,13Z,16Z,19Z)) (SMP27468); Cardiolipin Biosynthesis CL(16:0/22:6(4Z,7Z,10Z,13Z,16Z,19Z)/20:4(5Z,8Z,11Z,14Z)/16:0) (SMP27469); Cardiolipin Biosynthesis CL(16:0/22:6(4Z,7Z,10Z,13Z,16Z,19Z)/20:4(5Z,8Z,11Z,14Z)/20:4(5Z,8Z,11Z,14Z)) (SMP27470); Cardiolipin Biosynthesis CL(16:0/22:6(4Z,7Z,10Z,13Z,16Z,19Z)/20:4(5Z,8Z,11Z,14Z)/22:6(4Z,7Z,10Z,13Z,16Z,19Z)) (SMP27471); Cardiolipin Biosynthesis CL(16:0/22:6(4Z,7Z,10Z,13Z,16Z,19Z)/22:5(4Z,7Z,10Z,13Z,16Z)/16:0) (SMP27472)

Protein: Glycerol-3-phosphate acyltransferase 1, mitochondrial (gene GPAM, UniProt Q9HCL2, HMDBP00838, locus 10q25.2); also called GPAT-1 (part 2 of 163)